ansatrienin biosynthesis in an organism or community that the file does not name
Subsystem of BT (cumbof/muODE), a genome-scale metabolic model of an organism or community that the file does not name. It holds 6 reactions and 3 genes.

1. alanine racemase, EC 5.1.1.10, 5.1.1.1
   L-Alanine <=> D-Alanine  (cytosol)
   Genes: CP092641_1_2000 or CP092641_1_2040 or CP092641_1_4132

2. glutamine racemase, EC 5.1.1.10, 5.1.1.1
   L-Glutamine <=> D-Glutamine  (cytosol)
   Genes: CP092641_1_2000 or CP092641_1_2040 or CP092641_1_4132

3. serine racemase, EC 5.1.1.10, 5.1.1.1
   L-Serine <=> D-Serine  (cytosol)
   Genes: CP092641_1_2000 or CP092641_1_2040 or CP092641_1_4132

4. ornithine racemase, EC 5.1.1.10, 5.1.1.1
   Ornithine <=> D-Ornithine  (cytosol)
   Genes: CP092641_1_2000 or CP092641_1_2040 or CP092641_1_4132

5. 2-Amino-3-mercaptopropionic acid racemase, EC 5.1.1.10, 5.1.1.1
   L-Cysteine <=> D-Cysteine  (cytosol)
   Genes: CP092641_1_2000 or CP092641_1_2040 or CP092641_1_4132

6. amino-acid racemase, EC 5.1.1.10, 5.1.1.1
   L-Amino acid <=> D-Amino acid  (cytosol)
   Genes: CP092641_1_2000 or CP092641_1_2040 or CP092641_1_4132